Pathway: Aminoacyl-tRNA biosynthesis - Ureaplasma parvum serovar 3 SV3F4
KEGG pathway upr00970
Organism: Ureaplasma parvum serovar 3 SV3F4 (Prokaryotes > Bacteria > Mycoplasmatota > Ureaplasma)
The steps and any description are KEGG's general ones. This genome's genes are matched to them by orthology.
Only part of this genome's gene assignments is listed here.
Class: Genetic Information Processing > Translation

Reactions:
  L-Tyrosine => L-Tyrosyl-tRNA(Tyr). ATP + L-Tyrosine + tRNA(Tyr) <=> AMP + Diphosphate + L-Tyrosyl-tRNA(Tyr) (R02918, EC 6.1.1.1). Catalysed by tyrosyl-tRNA synthetase: UP3_c0022.
  L-Alanine => L-Alanyl-tRNA. ATP + L-Alanine + tRNA(Ala) <=> AMP + Diphosphate + L-Alanyl-tRNA (R03038, EC 6.1.1.7). Catalysed by alanyl-tRNA synthetase: UP3_c0365.
  L-Arginine => L-Arginyl-tRNA(Arg). ATP + L-Arginine + tRNA(Arg) <=> AMP + Diphosphate + L-Arginyl-tRNA(Arg) (R03646, EC 6.1.1.19). Catalysed by arginyl-tRNA synthetase: UP3_c0456.
  L-Asparagine => L-Asparaginyl-tRNA(Asn). ATP + L-Asparagine + tRNA(Asn) <=> AMP + Diphosphate + L-Asparaginyl-tRNA(Asn) (R03648, EC 6.1.1.22). Catalysed by asparaginyl-tRNA synthetase: UP3_c0369.
  L-Asparaginyl-tRNA(Asn) => L-Aspartyl-tRNA(Asn). L-Asparaginyl-tRNA(Asn) + L-Glutamate + Orthophosphate + ADP <=> L-Aspartyl-tRNA(Asn) + L-Glutamine + ATP + H2O (R04212, EC 6.3.5.6). Catalysed by aspartyl-tRNA(Asn)/glutamyl-tRNA(Gln) amidotransferase subunit A: UP3_c0192; aspartyl-tRNA(Asn)/glutamyl-tRNA(Gln) amidotransferase subunit B: UP3_c0193.
  L-Cysteine => L-Cysteinyl-tRNA(Cys). ATP + L-Cysteine + tRNA(Cys) <=> AMP + Diphosphate + L-Cysteinyl-tRNA(Cys) (R03650, EC 6.1.1.16). Catalysed by cysteinyl-tRNA synthetase: UP3_c0016.
  Glutaminyl-tRNA => L-Glutamyl-tRNA(Gln). Glutaminyl-tRNA + L-Glutamate + Orthophosphate + ADP <=> L-Glutamyl-tRNA(Gln) + L-Glutamine + ATP + H2O (R03905, EC 6.3.5.7). Catalysed by aspartyl-tRNA(Asn)/glutamyl-tRNA(Gln) amidotransferase subunit A: UP3_c0192; aspartyl-tRNA(Asn)/glutamyl-tRNA(Gln) amidotransferase subunit B: UP3_c0193.
  Glycine => Glycyl-tRNA(Gly). ATP + Glycine + tRNA(Gly) <=> AMP + Diphosphate + Glycyl-tRNA(Gly) (R03654, EC 6.1.1.14). Catalysed by glycyl-tRNA synthetase: UP3_c0243.
  L-Histidine => L-Histidyl-tRNA(His). ATP + L-Histidine + tRNA(His) <=> AMP + Diphosphate + L-Histidyl-tRNA(His) (R03655, EC 6.1.1.21). Catalysed by histidyl-tRNA synthetase: UP3_c0449.
  L-Isoleucine => L-Isoleucyl-tRNA(Ile). ATP + L-Isoleucine + tRNA(Ile) <=> AMP + Diphosphate + L-Isoleucyl-tRNA(Ile) (R03656, EC 6.1.1.5). Catalysed by isoleucyl-tRNA synthetase: UP3_c0325.
  L-Leucine => L-Leucyl-tRNA. ATP + L-Leucine + tRNA(Leu) <=> AMP + Diphosphate + L-Leucyl-tRNA (R03657, EC 6.1.1.4). Catalysed by leucyl-tRNA synthetase: UP3_c0363.
  L-Lysine => L-Lysyl-tRNA. ATP + L-Lysine + tRNA(Lys) <=> AMP + Diphosphate + L-Lysyl-tRNA (R03658, EC 6.1.1.6). Catalysed by lysyl-tRNA synthetase, class II: UP3_c0074.
  L-Methionine => L-Methionyl-tRNA. ATP + L-Methionine + tRNA(Met) <=> AMP + Diphosphate + L-Methionyl-tRNA (R03659, EC 6.1.1.10). Catalysed by methionyl-tRNA synthetase: UP3_c0540.
  L-Methionyl-tRNA + 10-Formyltetrahydrofolate <=> Tetrahydrofolate + N-Formylmethionyl-tRNA (R03940, EC 2.1.2.9). Catalysed by methionyl-tRNA formyltransferase: UP3_c0283.
  L-Phenylalanine => L-Phenylalanyl-tRNA(Phe). ATP + L-Phenylalanine + tRNA(Phe) <=> AMP + Diphosphate + L-Phenylalanyl-tRNA(Phe) (R03660, EC 6.1.1.20). Catalysed by phenylalanyl-tRNA synthetase alpha chain: UP3_c0288; phenylalanyl-tRNA synthetase beta chain: UP3_c0289.
  L-Proline => L-Prolyl-tRNA(Pro). ATP + L-Proline + tRNA(Pro) <=> AMP + Diphosphate + L-Prolyl-tRNA(Pro) (R03661, EC 6.1.1.15). Catalysed by prolyl-tRNA synthetase: UP3_c0294.
  L-Serine => L-Seryl-tRNA(Ser). ATP + L-Serine + tRNA(Ser) <=> AMP + Diphosphate + L-Seryl-tRNA(Ser) (R03662, EC 6.1.1.11). Catalysed by seryl-tRNA synthetase: UP3_c0033.
  L-Threonine => L-Threonyl-tRNA(Thr). ATP + L-Threonine + tRNA(Thr) <=> AMP + Diphosphate + L-Threonyl-tRNA(Thr) (R03663, EC 6.1.1.3). Catalysed by threonyl-tRNA synthetase: UP3_c0202.
  L-Tryptophan => L-Tryptophanyl-tRNA(Trp). ATP + L-Tryptophan + tRNA(Trp) <=> AMP + Diphosphate + L-Tryptophanyl-tRNA(Trp) (R03664, EC 6.1.1.2). Catalysed by tryptophanyl-tRNA synthetase: UP3_c0562.
  L-Valine => L-Valyl-tRNA(Val). ATP + L-Valine + tRNA(Val) <=> AMP + Diphosphate + L-Valyl-tRNA(Val) (R03665, EC 6.1.1.9). Catalysed by valyl-tRNA synthetase: UP3_c0468.
  L-Aspartate => L-Aspartyl-tRNA(Asp). tRNA(Asp) + L-Aspartate + ATP <=> L-Aspartyl-tRNA(Asp) + Diphosphate + AMP (R05577, EC 6.1.1.12). Catalysed by aspartyl-tRNA synthetase: UP3_c0448.
  L-Glutamate => L-Glutamyl-tRNA(Glu). tRNA(Glu) + L-Glutamate + ATP <=> L-Glutamyl-tRNA(Glu) + Diphosphate + AMP (R05578, EC 6.1.1.17). Catalysed by glutamyl-tRNA synthetase: UP3_c0138.
  L-Serine => L-Seryl-tRNA(Sec). ATP + L-Serine + tRNA(Sec) <=> AMP + Diphosphate + L-Seryl-tRNA(Sec) (R08218, EC 6.1.1.11). Catalysed by seryl-tRNA synthetase: UP3_c0033.

Other genes on the map:
  UP3_t0004: tRNA Asn [K14220]
  UP3_t0020: tRNA Asp [K14221]
  UP3_t0013: tRNA Cys [K14222]
  UP3_t0026: tRNA Gln [K14223]
  UP3_t0005: tRNA Glu [K14224]
  UP3_t0028: tRNA His [K14226]
  UP3_t0030: tRNA Ile [K14227]
  UP3_t0021: tRNA Phe [K14231]
  UP3_t0015: tRNA Pro [K14232]
  UP3_t0003: tRNA Trp [K14235]
  UP3_t0027: tRNA Tyr [K14236]
  UP3_t0010: tRNA Sec [K14238]
